Pathway: Metabolic pathways - Thermogutta terrifontis (part 6 of 6)
KEGG pathway ttf01100
Organism: Thermogutta terrifontis (Prokaryotes > Bacteria > Planctomycetota > Thermogutta)
Derived from the reference map by orthology, which does not show that the pathway is active here.

Further reactions
  Formylanthranilate <=> Anthranilate. Formylanthranilate + H2O <=> Formate + Anthranilate (R00988, EC 3.5.1.9). Catalysed by arylformamidase: THTE_2808.
  Nicotinate D-ribonucleotide <=> Nicotinate. Nicotinate D-ribonucleotide + Diphosphate + ADP + Orthophosphate <=> Nicotinate + 5-Phospho-alpha-D-ribose 1-diphosphate + ATP + H2O + H+ (R01724, EC 6.3.4.21). Catalysed by nicotinate phosphoribosyltransferase: THTE_1706.
  Nicotinate <=> Nicotinamide. Nicotinamide + H2O <=> Nicotinate + Ammonia (R01268, EC 3.5.1.19). Catalysed by nicotinamidase/pyrazinamidase: THTE_1709.
  Nicotinate D-ribonucleotide <=> Nicotinate D-ribonucleoside. Nicotinate D-ribonucleotide + H2O <=> Nicotinate D-ribonucleoside + Orthophosphate (R03346, EC 3.1.3.5). Catalysed by 5'/3'-nucleotidase: THTE_2537.
  Nicotinate D-ribonucleoside <=> Nicotinate. Nicotinate D-ribonucleoside + Orthophosphate <=> Nicotinate + alpha-D-Ribose 1-phosphate + H+ (R02295, EC 2.4.2.1). Catalysed by purine-nucleoside phosphorylase: THTE_3732.
  NAD+ <=> NADP+. ATP + NAD+ <=> ADP + NADP+ (R00104, EC 2.7.1.23). Catalysed by NAD+ kinase: THTE_1980.
  NAD+ <=> NADP+. NADPH + NAD+ + H+ <=> NADP+ + NADH + H+ (R13176, EC 7.1.1.1). Catalysed by proton-translocating NAD(P)+ transhydrogenase subunit alpha: THTE_2201, THTE_2202; proton-translocating NAD(P)+ transhydrogenase subunit beta: THTE_2200.
  dGDP <=> dGTP. dGTP + Pyruvate <=> dGDP + Phosphoenolpyruvate (R01858, EC 2.7.1.40). Catalysed by pyruvate kinase: THTE_3477.
  dGDP <=> dGMP. ATP + dGMP <=> ADP + dGDP (R02090, EC 2.7.4.8). Catalysed by guanylate kinase: THTE_0049.
  dCDP <=> dCMP. ATP + dCMP <=> ADP + dCDP (R01665, EC 2.7.4.25). Catalysed by CMP/dCMP kinase: THTE_3519.
  1,4-beta-D-Mannan <=> D-Mannose. 1,4-beta-D-Mannan + (n-1) H2O <=> n D-Mannose (R01332, EC 3.2.1.78). Catalysed by mannan endo-1,4-beta-mannosidase: THTE_2137.
  L-Alanine <=> Pyruvate. L-Alanine + NAD+ + H2O <=> Pyruvate + Ammonia + NADH + H+ (R00396, EC 1.4.1.1). Catalysed by alanine dehydrogenase: THTE_4192.
  Indole <=> L-Tryptophan. L-Serine + Indole <=> L-Tryptophan + H2O (R00674, EC 4.2.1.20). Catalysed by tryptophan synthase alpha chain: THTE_2540; tryptophan synthase beta chain: THTE_2539; tryptophan synthase beta chain: THTE_2823.
  D-Gluconic acid <=> D-Glucono-1,5-lactone. D-Glucono-1,5-lactone + H2O <=> D-Gluconic acid (R01519, EC 3.1.1.17). Catalysed by gluconolactonase: THTE_1497, THTE_2864.
  O-Phospho-L-serine <=> L-Cysteine. O-Phospho-L-serine + Hydrogen sulfide <=> L-Cysteine + Orthophosphate (R07274, EC 2.5.1.47). Catalysed by cysteine synthase: THTE_3964.
  dTTP <=> dTMP. dTTP + H2O <=> dTMP + Diphosphate (R11323, EC 3.6.1.-). Catalysed by nucleoside triphosphate pyrophosphatase: THTE_2579.
  Thymidine <=> dTMP. dTMP + H2O <=> Thymidine + Orthophosphate (R01569, EC 3.1.3.5). Catalysed by 5'/3'-nucleotidase: THTE_2537.
  7,8-Diaminononanoate <=> 8-Amino-7-(carboxyamino)nonanoate. 7,8-Diaminononanoate + CO2 <=> 8-Amino-7-(carboxyamino)nonanoate (R12933, EC 6.3.3.3). Catalysed by dethiobiotin synthetase: THTE_0950.
  3-Hydroxypimeloyl-CoA <=> 3-Oxopimeloyl-CoA. 3-Hydroxypimeloyl-CoA + NAD+ <=> 3-Oxopimeloyl-CoA + NADH + H+ (R05305, EC 1.1.1.35). Catalysed by 3-hydroxyacyl-CoA dehydrogenase / enoyl-CoA hydratase / 3-hydroxybutyryl-CoA epimerase: THTE_3079.
  Biotin <=> Biotinyl-5'-AMP. ATP + Biotin <=> Diphosphate + Biotinyl-5'-AMP (R01074, EC 6.3.4.15). Catalysed by BirA family transcriptional regulator, biotin operon repressor / biotin---[acetyl-CoA-carboxylase] ligase: THTE_3030.
  Biotinyl-5'-AMP <=> Holo-[carboxylase]. Biotinyl-5'-AMP + Apo-[carboxylase] <=> AMP + Holo-[carboxylase] (R05145, EC 6.3.4.15). Catalysed by BirA family transcriptional regulator, biotin operon repressor / biotin---[acetyl-CoA-carboxylase] ligase: THTE_3030.
  HCO3- <=> CO2. HCO3- + H+ <=> CO2 + H2O (R10092, EC 4.2.1.1). Catalysed by carbonic anhydrase: THTE_4465.
  Maltose <=> D-Glucose. Amylose + n D-Glucose <=> n Maltose (R05196, EC 2.4.1.25). Catalysed by 4-alpha-glucanotransferase: THTE_2143; 4-alpha-glucanotransferase: THTE_3783.
  7,8-Dihydrobiopterin <=> Biopterin. 7,8-Dihydrobiopterin + NADP+ <=> Biopterin + NADPH + H+ (R12644, EC 1.5.1.33). Catalysed by pteridine reductase: THTE_1784.
  Tetrahydrobiopterin <=> Biopterin. Tetrahydrobiopterin + 2 NADP+ <=> Biopterin + 2 NADPH + 2 H+ (R01812, EC 1.5.1.33). Catalysed by pteridine reductase: THTE_1784.
  4a-Hydroxytetrahydrobiopterin <=> Dihydrobiopterin. 4a-Hydroxytetrahydrobiopterin <=> Dihydrobiopterin + H2O (R04734, EC 4.2.1.96). Catalysed by 4a-hydroxytetrahydrobiopterin dehydratase: THTE_4326.
  Tetrahydrobiopterin <=> 7,8-Dihydrobiopterin. Tetrahydrobiopterin + NADP+ <=> 7,8-Dihydrobiopterin + NADPH + H+ (R11765, EC 1.5.1.33). Catalysed by pteridine reductase: THTE_1784.
  Naringenin 7-O-beta-D-glucoside <=> Naringin. Naringin + H2O <=> Naringenin 7-O-beta-D-glucoside + beta-L-Rhamnose (R13064, EC 3.2.1.40). Catalysed by alpha-L-rhamnosidase: THTE_2101.
  3-Dehydrosphinganine <=> Oxidized ceramide. 3-Dehydrosphinganine + Acyl-CoA <=> Oxidized ceramide + CoA (R13552, EC 2.3.1.-). Catalysed by bacterial ceramide synthase: THTE_0720.
  Galactosylceramide <=> GM4. Galactosylceramide + N-Acetylneuraminate <=> GM4 + H2O (R04018, EC 3.2.1.18). Catalysed by sialidase-1: THTE_2055, THTE_2789.
  Reduced FMN <=> Prenylated FMNH2. Dimethylallyl phosphate + Reduced FMN <=> Prenylated FMNH2 + Orthophosphate (R11225, EC 2.5.1.129). Catalysed by flavin prenyltransferase: THTE_2439.
  L-Ribulose 5-phosphate <=> L-Ribulose. ATP + L-Ribulose <=> ADP + L-Ribulose 5-phosphate (R02439, EC 2.7.1.16). Catalysed by L-ribulokinase: THTE_4340.
  Molybdoenzyme molybdenum cofactor <=> Guanylyl molybdenum cofactor. Molybdoenzyme molybdenum cofactor + GTP <=> Guanylyl molybdenum cofactor + Diphosphate (R11581, EC 2.7.7.77). Catalysed by molybdenum cofactor guanylyltransferase: THTE_0275.
  Propanoate <=> Propanoyl-CoA. ATP + Propanoate + CoA <=> AMP + Diphosphate + Propanoyl-CoA (R00925, EC 6.2.1.1). Catalysed by acetyl-CoA synthetase: THTE_1589.
  Propanoate <=> Propanoyl phosphate. ATP + Propanoate <=> ADP + Propanoyl phosphate (R01353, EC 2.7.2.1). Catalysed by acetate kinase: THTE_1319, THTE_2274.
  D-Tagatose 6-phosphate <=> D-Tagatose 1,6-bisphosphate. D-Tagatose 6-phosphate + ATP <=> D-Tagatose 1,6-bisphosphate + ADP (R03236, EC 2.7.1.11). Catalysed by 6-phosphofructokinase 1: THTE_2190; ATP-dependent phosphofructokinase / diphosphate-dependent phosphofructokinase: THTE_0093, THTE_1056, THTE_2629.
  D-Tagatose 6-phosphate <=> D-Tagatose 1,6-bisphosphate. CTP + D-Tagatose 6-phosphate <=> CDP + D-Tagatose 1,6-bisphosphate (R03237, EC 2.7.1.11). Catalysed by 6-phosphofructokinase 1: THTE_2190.
  D-Tagatose 6-phosphate <=> D-Tagatose 1,6-bisphosphate. UTP + D-Tagatose 6-phosphate <=> UDP + D-Tagatose 1,6-bisphosphate (R03238, EC 2.7.1.11). Catalysed by 6-phosphofructokinase 1: THTE_2190.
  D-Tagatose 6-phosphate <=> D-Tagatose 1,6-bisphosphate. ITP + D-Tagatose 6-phosphate <=> IDP + D-Tagatose 1,6-bisphosphate (R03239, EC 2.7.1.11). Catalysed by 6-phosphofructokinase 1: THTE_2190.
  myo-Inositol 4-phosphate <=> myo-Inositol. myo-Inositol 4-phosphate + H2O <=> myo-Inositol + Orthophosphate (R01186, EC 3.1.3.25). Catalysed by myo-inositol-1(or 4)-monophosphatase: THTE_3814.
  N1-(3-Aminopropyl)agmatine <=> Spermidine. N1-(3-Aminopropyl)agmatine + H2O <=> Spermidine + Urea (R10347, EC 3.5.3.24). Catalysed by N1-aminopropylagmatine ureohydrolase: THTE_0363.
  5-Hydroxy-N-formylkynurenine <=> 5-Hydroxykynurenine. 5-Hydroxy-N-formylkynurenine + H2O <=> 5-Hydroxykynurenine + Formate (R04911, EC 3.5.1.9). Catalysed by arylformamidase: THTE_2808.
  3,4-Dihydroxymandelaldehyde <=> 3,4-Dihydroxyphenylethyleneglycol. 3,4-Dihydroxyphenylethyleneglycol + NAD+ <=> 3,4-Dihydroxymandelaldehyde + NADH + H+ (R04880, EC 1.1.1.1). Catalysed by alcohol dehydrogenase, propanol-preferring: THTE_3768.
  Creatinine <=> Creatine. Creatinine + H2O <=> Creatine (R01884, EC 3.5.2.10). Catalysed by creatinine amidohydrolase: THTE_2798.
  3'-Phosphoadenylyl sulfate <=> Adenylyl sulfate. 3'-Phosphoadenylyl sulfate + H2O <=> Adenylyl sulfate + Orthophosphate (R00508, EC 3.1.3.7). Catalysed by bifunctional oligoribonuclease and PAP phosphatase NrnA: THTE_1136.
  D-Galactose <=> D-Tagatose (R13545, EC 5.3.1.4). Catalysed by L-arabinose isomerase: THTE_1665.
  Arabinan <=> L-Arabinose. Arabinan + H2O <=> Arabinan + L-Arabinose (R01762, EC 3.2.1.55). Catalysed by alpha-L-arabinofuranosidase: THTE_1668, THTE_2189.
  Lactose <=> alpha-D-Glucose + D-Galactose. Lactose + H2O <=> alpha-D-Glucose + D-Galactose (R01678, EC 3.2.1.23). Catalysed by beta-galactosidase: THTE_3824.
  Raffinose <=> Sucrose. Raffinose + H2O <=> D-Galactose + Sucrose (R01103, EC 3.2.1.22). Catalysed by alpha-galactosidase: THTE_1560, THTE_2109.
  Melibiose <=> D-Glucose. Melibiose + H2O <=> D-Galactose + D-Glucose (R01101, EC 3.2.1.22). Catalysed by alpha-galactosidase: THTE_1560, THTE_2109.
  D-Gal alpha 1->6D-Gal alpha 1->6D-Glucose <=> D-Galactose. D-Gal alpha 1->6D-Gal alpha 1->6D-Glucose + H2O <=> D-Galactose + Melibiose (R05549, EC 3.2.1.22). Catalysed by alpha-galactosidase: THTE_1560, THTE_2109.
  Raffinose <=> Stachyose. Stachyose + H2O <=> Raffinose + D-Galactose (R03634, EC 3.2.1.22). Catalysed by alpha-galactosidase: THTE_1560, THTE_2109.
  N-Acetyl-D-glucosamine 6-phosphate <=> D-Glucosamine 6-phosphate. N-Acetyl-D-glucosamine 6-phosphate + H2O <=> D-Glucosamine 6-phosphate + Acetate (R02059, EC 3.5.1.25). Catalysed by N-acetylglucosamine-6-phosphate deacetylase: THTE_4335.
  Lactosylceramide <=> Globotriaosylceramide. H2O + Globotriaosylceramide <=> D-Galactose + Lactosylceramide (R05961, EC 3.2.1.22). Catalysed by alpha-galactosidase: THTE_1560, THTE_2109.
  Cardiolipin <=> Phosphatidylglycerol. 2 Phosphatidylglycerol <=> Cardiolipin + Glycerol (R07390, EC 2.7.8.-). Catalysed by cardiolipin synthase A/B: THTE_1724.
  D-Glucose 6-phosphate <=> D-Glucose. ATP + D-Glucose <=> ADP + D-Glucose 6-phosphate (R00299, EC 2.7.1.2). Catalysed by glucokinase: THTE_0095, THTE_2175, THTE_3207, THTE_4164.
  D-Glucose 6-phosphate <=> D-Fructose 6-phosphate (R00771, EC 5.3.1.9). Catalysed by glucose-6-phosphate isomerase: THTE_1855.
  D-Glucose 6-phosphate <=> 1D-myo-Inositol 3-phosphate (R07324, EC 5.5.1.4). Catalysed by myo-inositol-1-phosphate synthase: THTE_3653.
  Lactosylceramide <=> Glucosylceramide. Lactosylceramide + H2O <=> Glucosylceramide + D-Galactose (R03355, EC 3.2.1.23). Catalysed by beta-galactosidase: THTE_3824.
  L-Fuculose 1-phosphate <=> Glycerone phosphate. L-Fuculose 1-phosphate <=> Glycerone phosphate + (S)-Lactaldehyde (R02262, EC 4.1.2.17). Catalysed by L-fuculose-phosphate aldolase: THTE_1325.
  4-Hydroxy-2-oxoglutarate <=> Glyoxylate. 4-Hydroxy-2-oxoglutarate <=> Pyruvate + Glyoxylate (R00470, EC 4.1.3.42). Catalysed by 2-dehydro-3-deoxyphosphogluconate aldolase / (4S)-4-hydroxy-2-oxoglutarate aldolase: THTE_1823.
  L-Asparagine <=> L-Aspartate. ATP + L-Aspartate + L-Glutamine + H2O <=> AMP + Diphosphate + L-Asparagine + L-Glutamate (R00578, EC 6.3.5.4). Catalysed by asparagine synthase (glutamine-hydrolysing): THTE_1292.
  ITP <=> IMP. ITP + H2O <=> IMP + Diphosphate (R00720, EC 3.6.1.66). Catalysed by XTP/dITP diphosphohydrolase: THTE_1593.
  ITP <=> IDP. ATP + IDP <=> ADP + ITP (R00722, EC 2.7.4.6). Catalysed by nucleoside-diphosphate kinase: THTE_0664.
  Ethanol <=> Acetaldehyde. Ethanol + NAD+ <=> Acetaldehyde + NADH + H+ (R00754, EC 1.1.1.1). Catalysed by alcohol dehydrogenase, propanol-preferring: THTE_3768.
  D-Sorbitol <=> D-Fructose. D-Sorbitol + NAD+ <=> D-Fructose + NADH + H+ (R00875, EC 1.1.1.14). Catalysed by L-iditol 2-dehydrogenase: THTE_3976.
  Dolichyl phosphate D-mannose <=> GDP-mannose + Dolichyl phosphate. GDP-mannose + Dolichyl phosphate <=> GDP + Dolichyl phosphate D-mannose (R01009, EC 2.4.1.83). Catalysed by dolichol-phosphate mannosyltransferase: THTE_0783.
  D-Ribose <=> D-Ribose 5-phosphate. ATP + D-Ribose <=> ADP + D-Ribose 5-phosphate (R01051, EC 2.7.1.15). Catalysed by ribokinase: THTE_2250.
  ADP-ribose <=> D-Ribose 5-phosphate. ADP-ribose + H2O <=> AMP + D-Ribose 5-phosphate (R01054, EC 3.6.1.13, 3.6.1.-). Catalysed by ADP-ribose diphosphatase: THTE_2127.
  Acyl-[acyl-carrier protein] <=> trans-2,3-Dehydroacyl-[acyl-carrier protein]. Acyl-[acyl-carrier protein] + NADP+ <=> trans-2,3-Dehydroacyl-[acyl-carrier protein] + NADPH + H+ (R01404, EC 1.3.1.10). Catalysed by enoyl-[acyl-carrier protein] reductase I: THTE_1968.
  D-Xylonate <=> 2-Dehydro-3-deoxy-D-xylonate. D-Xylonate <=> 2-Dehydro-3-deoxy-D-xylonate + H2O (R02429, EC 4.2.1.82). Catalysed by xylonate dehydratase: THTE_0426.
  2-Dehydro-3-deoxy-D-xylonate <=> Pyruvate. 2-Dehydro-3-deoxy-D-xylonate <=> Pyruvate + Glycolaldehyde (R01782, EC 4.1.2.28). Catalysed by 2-dehydro-3-deoxy-D-pentonate aldolase: THTE_2499.
  D-Xylose <=> D-Xylulose (R01432, EC 5.3.1.5). Catalysed by xylose isomerase: THTE_2111.
  Cob(I)alamin <=> Cobamide coenzyme. ATP + Cob(I)alamin <=> Triphosphate + Cobamide coenzyme (R01492, EC 2.5.1.17). Catalysed by cob(I)alamin adenosyltransferase: THTE_3412.
  Deoxycytidine <=> dCMP. dCMP + H2O <=> Deoxycytidine + Orthophosphate (R01664, EC 3.1.3.5). Catalysed by 5'/3'-nucleotidase: THTE_2537.
  (R)-S-Lactoylglutathione <=> (R)-Lactate. (R)-S-Lactoylglutathione + H2O <=> Glutathione + (R)-Lactate (R01736, EC 3.1.2.6). Catalysed by hydroxyacylglutathione hydrolase: THTE_2087.
  O-Acetyl-L-homoserine <=> L-Homocysteine. O-Acetyl-L-homoserine + Thiosulfate + Thioredoxin + H+ <=> L-Homocysteine + Sulfite + Thioredoxin disulfide + Acetate (R02026). Catalysed by cystathionine gamma-synthase: THTE_3937.
  Nicotinamide-beta-riboside <=> Nicotinamide. Nicotinamide-beta-riboside + Orthophosphate <=> Nicotinamide + alpha-D-Ribose 1-phosphate (R02294, EC 2.4.2.1). Catalysed by purine-nucleoside phosphorylase: THTE_3732.
  Nicotinamide-beta-riboside <=> Nicotinamide D-ribonucleotide. Nicotinamide D-ribonucleotide + H2O <=> Nicotinamide-beta-riboside + Orthophosphate (R02323, EC 3.1.3.5). Catalysed by 5'/3'-nucleotidase: THTE_2537.
  Nicotinamide D-ribonucleotide <=> NAD+. ATP + Nicotinamide D-ribonucleotide <=> Diphosphate + NAD+ (R00137, EC 2.7.7.18). Catalysed by nicotinate-nucleotide adenylyltransferase: THTE_1276.
  L-Rhamnose <=> L-Rhamnulose (R02437, EC 5.3.1.14). Catalysed by L-rhamnose isomerase: THTE_2103.
  L-Rhamnulose <=> L-Rhamnulose 1-phosphate. ATP + L-Rhamnulose <=> ADP + L-Rhamnulose 1-phosphate (R03014, EC 2.7.1.5). Catalysed by rhamnulokinase: THTE_1631.
  Deoxyuridine <=> dUMP. dUMP + H2O <=> Deoxyuridine + Orthophosphate (R02102, EC 3.1.3.5). Catalysed by 5'/3'-nucleotidase: THTE_2537.
  Deoxyuridine <=> Uracil. Deoxyuridine + Orthophosphate <=> Uracil + 2-Deoxy-D-ribose 1-phosphate (R02484, EC 2.4.2.1). Catalysed by purine-nucleoside phosphorylase: THTE_3732.
  beta-D-Fructose 6-phosphate <=> alpha-D-Glucose 6-phosphate. alpha-D-Glucose 6-phosphate <=> beta-D-Fructose 6-phosphate (R02740, EC 5.3.1.9). Catalysed by glucose-6-phosphate isomerase: THTE_1855.
  2-Deoxy-D-ribose 5-phosphate <=> Deoxyribose. 2-Deoxy-D-ribose 5-phosphate + ADP <=> Deoxyribose + ATP (R02750, EC 2.7.1.15). Catalysed by ribokinase: THTE_2250.
  3-Oxoacyl-[acyl-carrier protein] <=> (3R)-3-Hydroxyacyl-[acyl-carrier protein]. (3R)-3-Hydroxyacyl-[acyl-carrier protein] + NADP+ <=> 3-Oxoacyl-[acyl-carrier protein] + NADPH + H+ (R02767, EC 1.1.1.100). Catalysed by 3-oxoacyl-[acyl-carrier protein] reductase: THTE_2229, THTE_2592, THTE_3530.
  (3R)-3-Hydroxyacyl-[acyl-carrier protein] <=> trans-2,3-Dehydroacyl-[acyl-carrier protein]. (3R)-3-Hydroxyacyl-[acyl-carrier protein] <=> trans-2,3-Dehydroacyl-[acyl-carrier protein] + H2O (R10208, EC 4.2.1.59). Catalysed by 3-hydroxyacyl-[acyl-carrier-protein] dehydratase: THTE_3247, THTE_3528, THTE_3531.
  XTP <=> Xanthosine 5'-phosphate. XTP + H2O <=> Xanthosine 5'-phosphate + Diphosphate (R02720, EC 3.6.1.66). Catalysed by XTP/dITP diphosphohydrolase: THTE_1593.
  Pantetheine <=> Pantetheine 4'-phosphate. ATP + Pantetheine <=> ADP + Pantetheine 4'-phosphate (R02971, EC 2.7.1.33). Catalysed by type III pantothenate kinase: THTE_3604.
  O-Acetyl-L-homoserine <=> L-Cystathionine. O-Acetyl-L-homoserine + L-Cysteine <=> L-Cystathionine + Acetate (R03217, EC 2.5.1.48). Catalysed by cystathionine gamma-synthase: THTE_3937.
  2',3'-Cyclic AMP <=> 3'-AMP. 2',3'-Cyclic AMP + H2O <=> 3'-AMP (R03537, EC 3.1.4.16). Catalysed by 2',3'-cyclic-nucleotide 2'-phosphodiesterase: THTE_1203.
  3'-AMP <=> Adenosine. 3'-AMP + H2O <=> Adenosine + Orthophosphate (R01562, EC 3.1.3.6). Catalysed by 5'/3'-nucleotidase: THTE_2537.
  2',3'-Cyclic UMP <=> 3'-UMP. 2',3'-Cyclic UMP + H2O <=> 3'-UMP (R03538, EC 3.1.4.16). Catalysed by 2',3'-cyclic-nucleotide 2'-phosphodiesterase: THTE_1203.
  3'-UMP <=> Uridine. 3'-UMP + H2O <=> Uridine + Orthophosphate (R01877, EC 3.1.3.6). Catalysed by 5'/3'-nucleotidase: THTE_2537.
  Carbamate <=> Carbamoyl phosphate. ATP + Carbamate <=> ADP + Carbamoyl phosphate (R01395, EC 6.3.5.5). Catalysed by carbamoyl-phosphate synthase large subunit: THTE_0836, THTE_1296; carbamoyl-phosphate synthase small subunit: THTE_4194.
  D-Allose 6-phosphate <=> D-Allulose 6-phosphate (R09030, EC 5.3.1.6). Catalysed by ribose 5-phosphate isomerase B: THTE_1333, THTE_4377.
  L-Selenocysteine <=> L-Alanine + Hydrogen selenide. L-Selenocysteine + Reduced acceptor <=> Hydrogen selenide + L-Alanine + Acceptor (R03599, EC 4.4.1.16). Catalysed by cysteine desulfurase / selenocysteine lyase: THTE_2293.
  Glutaminyl-tRNA <=> L-Glutamine. ATP + L-Glutamine + tRNA(Gln) <=> AMP + Diphosphate + Glutaminyl-tRNA (R03652, EC 6.1.1.18). Catalysed by glutaminyl-tRNA synthetase: THTE_4181.
  Phylloquinone <=> Phylloquinol. Phylloquinone + NADH + H+ <=> Phylloquinol + NAD+ (R03816, EC 1.6.5.2). Catalysed by NAD(P)H dehydrogenase (quinone): THTE_4044.
  Glutaminyl-tRNA <=> L-Glutamyl-tRNA(Gln). Glutaminyl-tRNA + L-Glutamate + Orthophosphate + ADP <=> L-Glutamyl-tRNA(Gln) + L-Glutamine + ATP + H2O (R03905, EC 6.3.5.7). Catalysed by aspartyl-tRNA(Asn)/glutamyl-tRNA(Gln) amidotransferase subunit A: THTE_3274; aspartyl-tRNA(Asn)/glutamyl-tRNA(Gln) amidotransferase subunit B: THTE_3275; aspartyl-tRNA(Asn)/glutamyl-tRNA(Gln) amidotransferase subunit C: THTE_3273.
  2',3'-Cyclic CMP <=> 3'-CMP. 2',3'-Cyclic CMP + H2O <=> 3'-CMP (R03929, EC 3.1.4.16). Catalysed by 2',3'-cyclic-nucleotide 2'-phosphodiesterase: THTE_1203.
  3'-CMP <=> Cytidine. 3'-CMP + H2O <=> Cytidine + Orthophosphate (R02370, EC 3.1.3.6). Catalysed by 5'/3'-nucleotidase: THTE_2537.
  3-Hydroxyisovaleryl-CoA <=> 3-Methylcrotonyl-CoA. 3-Hydroxyisovaleryl-CoA <=> 3-Methylcrotonyl-CoA + H2O (R04137, EC 4.2.1.17). Catalysed by 3-hydroxyacyl-CoA dehydrogenase / enoyl-CoA hydratase / 3-hydroxybutyryl-CoA epimerase: THTE_3079.
  alpha-D-Galactosyl-(1->4)-beta-D-galactosyl-(1->4)-beta-D-glucosyl-(1<->1)-ceramide <=> Lactosylceramide. alpha-D-Galactosyl-(1->4)-beta-D-galactosyl-(1->4)-beta-D-glucosyl-(1<->1)-ceramide + H2O <=> D-Galactose + Lactosylceramide (R03618, EC 3.2.1.22). Catalysed by alpha-galactosidase: THTE_1560, THTE_2109.
  (2S,3S)-3-Hydroxy-2-methylbutanoyl-CoA <=> 2-Methylacetoacetyl-CoA. (2S,3S)-3-Hydroxy-2-methylbutanoyl-CoA + NAD+ <=> 2-Methylacetoacetyl-CoA + NADH + H+ (R04203, EC 1.1.1.35). Catalysed by 3-hydroxyacyl-CoA dehydrogenase / enoyl-CoA hydratase / 3-hydroxybutyryl-CoA epimerase: THTE_3079.
  (2S,3S)-3-Hydroxy-2-methylbutanoyl-CoA <=> 2-Methylbut-2-enoyl-CoA. (2S,3S)-3-Hydroxy-2-methylbutanoyl-CoA <=> 2-Methylbut-2-enoyl-CoA + H2O (R04204, EC 4.2.1.17). Catalysed by 3-hydroxyacyl-CoA dehydrogenase / enoyl-CoA hydratase / 3-hydroxybutyryl-CoA epimerase: THTE_3079.
  4-Carboxy-4-hydroxy-2-oxoadipate <=> (1E)-4-Oxobut-1-ene-1,2,4-tricarboxylate. 4-Carboxy-4-hydroxy-2-oxoadipate <=> (1E)-4-Oxobut-1-ene-1,2,4-tricarboxylate + H2O (R04478, EC 4.2.1.83). Catalysed by 4-oxalomesaconate hydratase: THTE_3324.
  GM3 <=> Lactosylceramide. Lactosylceramide + N-Acetylneuraminate <=> GM3 + H2O (R03491, EC 3.2.1.18). Catalysed by sialidase-1: THTE_2055, THTE_2789.
  Phenylpropanoate <=> cis-3-(Carboxy-ethyl)-3,5-cyclo-hexadiene-1,2-diol. Phenylpropanoate + Oxygen + NADH + H+ <=> cis-3-(Carboxy-ethyl)-3,5-cyclo-hexadiene-1,2-diol + NAD+ (R06782, EC 1.14.12.19). Catalysed by 3-phenylpropionate/trans-cinnamate dioxygenase ferredoxin component: THTE_4297.
  Se-Methyl-L-selenocysteine <=> Methaneselenol. Se-Methyl-L-selenocysteine + H2O <=> Pyruvate + Ammonia + Methaneselenol (R09366, EC 4.4.1.1). Catalysed by cystathionine gamma-lyase: THTE_3938.
  L-Selenocysteine <=> L-Selenocystathionine. O-Phosphorylhomoserine + L-Selenocysteine <=> L-Selenocystathionine + Orthophosphate (R04944, EC 2.5.1.48). Catalysed by cystathionine gamma-synthase: THTE_3937.
  Selenohomocysteine <=> L-Selenomethionine. Selenohomocysteine + 5-Methyltetrahydropteroyltri-L-glutamate <=> L-Selenomethionine + Tetrahydropteroyltri-L-glutamate (R09365, EC 2.1.1.13, 2.1.1.14). Catalysed by 5-methyltetrahydrofolate--homocysteine methyltransferase: THTE_0918, THTE_3702; 5-methyltetrahydropteroyltriglutamate--homocysteine methyltransferase: THTE_0339; methionine synthase / methylenetetrahydrofolate reductase (NADH): THTE_0698.
  L-Selenomethionine <=> Methaneselenol. L-Selenomethionine + H2O <=> Methaneselenol + Ammonia + 2-Oxobutanoate (R04770, EC 4.4.1.1). Catalysed by cystathionine gamma-lyase: THTE_3938.
  L-Selenomethionine <=> Selenomethionyl-tRNA(Met). ATP + L-Selenomethionine + tRNA(Met) <=> AMP + Diphosphate + Selenomethionyl-tRNA(Met) (R04773, EC 6.1.1.10). Catalysed by methionyl-tRNA synthetase: THTE_0337.
  L-Selenocysteine <=> L-Selenocystathionine. O-Succinyl-L-homoserine + L-Selenocysteine <=> L-Selenocystathionine + Succinate (R04946, EC 2.5.1.48). Catalysed by cystathionine gamma-synthase: THTE_3937.
  2',3'-Cyclic GMP <=> Guanosine 3'-phosphate. 2',3'-Cyclic GMP + H2O <=> Guanosine 3'-phosphate (R05135, EC 3.1.4.16). Catalysed by 2',3'-cyclic-nucleotide 2'-phosphodiesterase: THTE_1203.
  Guanosine 3'-phosphate <=> Guanosine. Guanosine 3'-phosphate + H2O <=> Guanosine + Orthophosphate (R02148, EC 3.1.3.6). Catalysed by 5'/3'-nucleotidase: THTE_2537.
  trans-3-Chloroallyl aldehyde <=> trans-3-Chloro-2-propene-1-ol. trans-3-Chloro-2-propene-1-ol + NAD+ <=> trans-3-Chloroallyl aldehyde + NADH + H+ (R05233, EC 1.1.1.1). Catalysed by alcohol dehydrogenase, propanol-preferring: THTE_3768.
  cis-3-Chloroallyl aldehyde <=> cis-3-Chloro-2-propene-1-ol. cis-3-Chloro-2-propene-1-ol + NAD+ <=> cis-3-Chloroallyl aldehyde + NADH + H+ (R05234, EC 1.1.1.1). Catalysed by alcohol dehydrogenase, propanol-preferring: THTE_3768.
  L-Allothreonine <=> Glycine. L-Allothreonine <=> Glycine + Acetaldehyde (R06171, EC 4.1.2.48). Catalysed by threonine aldolase: THTE_0838.
  (R)-Lipoate <=> Lipoyl-AMP. ATP + (R)-Lipoate <=> Diphosphate + Lipoyl-AMP (R07770, EC 6.3.1.20). Catalysed by lipoate---protein ligase: THTE_0163.
  1D-chiro-Inositol <=> 1-Keto-D-chiro-inositol. 1D-chiro-Inositol + NAD+ <=> 1-Keto-D-chiro-inositol + NADH + H+ (R09951, EC 1.1.1.369). Catalysed by myo-inositol 2-dehydrogenase / D-chiro-inositol 1-dehydrogenase: THTE_1992.
  (S)-2-Aminobutanoate <=> 2-Oxobutanoate. (S)-2-Aminobutanoate + 2-Oxoglutarate <=> 2-Oxobutanoate + L-Glutamate (R10991, EC 2.6.1.42). Catalysed by branched-chain amino acid aminotransferase: THTE_0500.
  (R)-Lipoate <=> Enzyme N6-(lipoyl)lysine. ATP + (R)-Lipoate + [Lipoyl-carrier protein]-L-lysine <=> Protein N6-(lipoyl)lysine + AMP + Diphosphate (R11143, EC 6.3.1.20). Catalysed by lipoate---protein ligase: THTE_0163.
  H. pylori KDO2-lipid IVA <=> Stearoyl-KDO2-lipid IVA. Octadecanoyl-[acyl-carrier protein] + H. pylori KDO2-lipid IVA <=> Stearoyl-KDO2-lipid IVA + Acyl-carrier protein (R12193, EC 2.3.1.-). Catalysed by Kdo2-lipid IVA lauroyltransferase/acyltransferase: THTE_3643.
  (R)-Lipoate <=> Lipoylprotein. ATP + (R)-Lipoate + Glycine cleavage system H <=> Lipoylprotein + AMP + Diphosphate (R12433, EC 6.3.1.20). Catalysed by lipoate---protein ligase: THTE_0163.
  Dihydrolipoate <=> Dihydrolipoyl-AMP. ATP + Dihydrolipoate <=> Dihydrolipoyl-AMP + Diphosphate (R12434). Catalysed by lipoate---protein ligase: THTE_0163.
  Acyl-[acyl-carrier protein] + Malonyl-[acyl-carrier protein] <=> 3-Oxoacyl-[acyl-carrier protein] + CO2 + Acyl-carrier protein (R02768, EC 2.3.1.179). Catalysed by 3-oxoacyl-[acyl-carrier-protein] synthase II: THTE_1349, THTE_2140, THTE_2403, THTE_2594, THTE_3527.

Other genes on the map
  THTE_1142: ATP synthase F0 sector subunit a [K02108]
  THTE_1144: ATP synthase F0 sector subunit b [K02109]
  THTE_1143: ATP synthase F0 sector subunit c [K02110]
  THTE_1146: ATP synthase alpha chain [K02111; EC 7.1.2.2, 7.2.2.1]
  THTE_1148: ATP synthase beta chain [K02112; EC 7.1.2.2, 7.2.2.1]
  THTE_1145: ATP synthase delta chain [K02113]
  THTE_1149: ATP synthase epsilon chain [K02114]
  THTE_1147: ATP synthase gamma chain [K02115]
  THTE_2904: Cytochrome c oxidase polypeptide I [K02274; EC 7.1.1.9]
  THTE_2903: Cytochrome c oxidase polypeptide II [K02275; EC 7.1.1.9]
  THTE_2907: Cytochrome c oxidase polypeptide III [K02276; EC 7.1.1.9]
  THTE_2908: Cytochrome c oxidase polypeptide IV [K02277; EC 7.1.1.9]
  THTE_2231: Glucosamine-6-phosphate deaminase [K02564; EC 3.5.99.6]
  THTE_2269: Glucosamine-6-phosphate deaminase [K02564; EC 3.5.99.6]
  THTE_3549: Glucosamine-6-phosphate deaminase [K02564; EC 3.5.99.6]
  THTE_3708: Glucosamine-6-phosphate deaminase [K02564; EC 3.5.99.6]
  THTE_1162: Ubiquinol--cytochrome c reductase, cytochrome B subunit [K02635]
  THTE_3358: Lipopolysaccharide heptosyltransferase I [K02841; EC 2.4.99.23]
  THTE_3641: ADP-heptose--lipooligosaccharide heptosyltransferase II [K02843; EC 2.4.99.24]
  THTE_1134: menaquinol-cytochrome c reductase iron-sulfur subunit [K03886; EC 7.1.1.8]
  THTE_3361: UDP-glucose 4-epimerase [K28561; EC 1.-.-.-]

Modules complete in this genome
  Lysine biosynthesis, DAP aminotransferase pathway, aspartate => lysine (M00527)
  Valine/isoleucine biosynthesis, pyruvate => valine / 2-oxobutanoate => isoleucine (M00019)
  Cysteine biosynthesis, serine => cysteine (M00021)
  Shikimate pathway, phosphoenolpyruvate + erythrose-4P => chorismate (M00022)
  Tryptophan biosynthesis, chorismate => tryptophan (M00023)
  Ornithine biosynthesis, glutamate => ornithine (M00028)
  Adenine ribonucleotide biosynthesis, IMP => ADP,ATP (M00049)
  Guanine ribonucleotide biosynthesis, IMP => GDP,GTP (M00050)
  Pyrimidine ribonucleotide biosynthesis, UMP => UDP/UTP,CDP/CTP (M00052)
  CMP-KDO biosynthesis, ribulose-5P => CMP-KDO (M00063)
  C1-unit interconversion, prokaryotes (M00140)
  NADH:quinone oxidoreductase, prokaryotes (M00144)
  Citrate cycle, first carbon oxidation, oxaloacetate => 2-oxoglutarate (M00010)
  Citrate cycle, second carbon oxidation, 2-oxoglutarate => oxaloacetate (M00011)
  Glycolysis, core module involving three-carbon compounds (M00002)
  PRPP biosynthesis, ribose-5P => PRPP (M00005)
  Pentose phosphate pathway, oxidative phase, glucose-6P => ribulose-5P (M00006)
  Glycolysis (Embden-Meyerhof pathway), glucose => pyruvate (M00001)
  NAD biosynthesis, aspartate => quinolinate => NAD (M00115)
  Citrate cycle (TCA cycle, Krebs cycle) (M00009)
  Proline biosynthesis, glutamate => proline (M00015)
  Coenzyme A biosynthesis, pantothenate => CoA (M00120)
  Biotin biosynthesis, pimeloyl-ACP/CoA => biotin (M00123)
  Lycopene biosynthesis, geranylgeranyl-PP => lycopene (M00097)
  Assimilatory sulfate reduction, sulfate => H2S (M00176)
  Cytochrome c oxidase, prokaryotes (M00155)
  UDP-Glc biosynthesis, Glc => UDP-Glc (M00549)
  Glycine cleavage system (M00621)
  Galactose degradation, Leloir pathway, galactose => alpha-D-glucose-1P (M00632)
  UDP-Gal biosynthesis, Gal => UDP-Gal (M00554)
  F-type ATPase, prokaryotes and chloroplasts (M00157)
  Phosphate acetyltransferase-acetate kinase pathway, acetyl-CoA => acetate (M00579)
  Leucine biosynthesis, 2-oxoisovalerate => 2-oxoisocaproate (M00432)
  Fatty acid biosynthesis, initiation (M00082)
  Fatty acid biosynthesis, elongation (M00083)
  Pyruvate oxidation, pyruvate => acetyl-CoA (M00307)
  Arginine biosynthesis, ornithine => arginine (M00844)
  dTDP-L-Rha biosynthesis, Glc-1P => dTDP-L-Rha (M00793)
  Glycogen biosynthesis, glucose-1P => glycogen/starch (M00854)
  Heme biosynthesis, bacteria, glutamyl-tRNA => coproporphyrin III => heme (M00926)
  PreQ1 biosynthesis, GTP => 7-Aminomethyl-7-deazaguanine (M00988)
  UDP-GlcA/GalA biosynthesis, UDP-Glc => UDP-GlcA => UDP-GalA (M00999)
  dTDP-D-Fuc4NAc biosynthesis, Glc-1P => dTDP-D-Fuc4NAc (M01025)
  GDP-Man biosynthesis, Fru-6P => GDP-Man (M01000)
  GDP-D-Rha biosynthesis, GDP-Man => GDP-D-Rha (M01018)

Related pathways
  Glycolysis / Gluconeogenesis; Citrate cycle (TCA cycle); Pentose phosphate pathway; Pentose and glucuronate interconversions; Fructose and mannose metabolism; Galactose metabolism; Ascorbate and aldarate metabolism; Fatty acid biosynthesis; Fatty acid degradation; Ubiquinone and other terpenoid-quinone biosynthesis; Oxidative phosphorylation; Arginine biosynthesis; Purine metabolism; Pyrimidine metabolism; Alanine, aspartate and glutamate metabolism; Glycine, serine and threonine metabolism; Monobactam biosynthesis; Cysteine and methionine metabolism; Valine, leucine and isoleucine degradation; Valine, leucine and isoleucine biosynthesis; Lysine biosynthesis; Lysine degradation; Arginine and proline metabolism; Carbapenem biosynthesis; Histidine metabolism; Tyrosine metabolism; Phenylalanine metabolism; Benzoate degradation; Tryptophan metabolism; Phenylalanine, tyrosine and tryptophan biosynthesis; Novobiocin biosynthesis; beta-Alanine metabolism; Taurine and hypotaurine metabolism; Selenocompound metabolism; D-Amino acid metabolism; Glutathione metabolism; Starch and sucrose metabolism; Other glycan degradation; Amino sugar and nucleotide sugar metabolism; Streptomycin biosynthesis; Polyketide sugar unit biosynthesis; Acarbose and validamycin biosynthesis; Lipopolysaccharide biosynthesis; O-Antigen nucleotide sugar biosynthesis; O-Antigen repeat unit biosynthesis; Exopolysaccharide biosynthesis; Peptidoglycan biosynthesis; Teichoic acid biosynthesis; Glycerolipid metabolism; Inositol phosphate metabolism; Glycerophospholipid metabolism; Sphingolipid metabolism; Pyruvate metabolism; Toluene degradation; Chloroalkane and chloroalkene degradation; Naphthalene degradation; Aminobenzoate degradation; Glyoxylate and dicarboxylate metabolism; Propanoate metabolism; Butanoate metabolism; C5-Branched dibasic acid metabolism; One carbon pool by folate; Methane metabolism; Carbon fixation by Calvin cycle; Other carbon fixation pathways; Thiamine metabolism; Riboflavin metabolism; Vitamin B6 metabolism; Nicotinate and nicotinamide metabolism; Pantothenate and CoA biosynthesis; Biotin metabolism; Lipoic acid metabolism; Folate biosynthesis; Porphyrin metabolism; Terpenoid backbone biosynthesis; Carotenoid biosynthesis; Pinene, camphor and geraniol degradation; Sesquiterpenoid and triterpenoid biosynthesis; Nitrogen metabolism; Sulfur metabolism; Caprolactam degradation; Degradation of flavonoids; Biosynthesis of various plant secondary metabolites
